Peptidoglycan biosynthesis in Lactiplantibacillus plantarum
Subsystem of Lactobacillus plantarum strain 5-2 (Tjmoutinho/Lactobacillus), a genome-scale metabolic model of Lactiplantibacillus plantarum. It holds 7 reactions and 5 genes.
The model file names no subsystems; reactions are grouped by the subsystem or pathway that their identifiers have in BiGG, VMH, KEGG or MetaCyc, so a group may be only a fragment of its pathway.

reaction | equation | compartment | EC | gene rule | PMID
UDP-N-acetylmuramoyl-L-alanyl-D-glutamate:L-lysine gamma-ligase (ADP-forming) | ATP + L-Lysine + UDP-N-acetylmuramoyl-L-alanyl-D-glutamate <=> ADP + Phosphate + H+ + UDP-N-acetylmuramoyl-L-alanyl-D-glutamyl-L-lysine | cytosol | 6.3.2.7 | 1590_._152_._peg_._1331 | -
Undecaprenyl-diphosphate phosphohydrolase | H2O + Bactoprenyl diphosphate => Phosphate + 2 H+ + Undecaprenylphosphate | cytosol | 3.6.1.27 | 1590_._152_._peg_._2931 | -
UDPMurAc(oyl-L-Ala-D-gamma-Glu-L-Lys-D-Ala-D-Ala):undecaprenyl-phosphate phospho-N-acetylmuramoyl-pentapeptide-transferase | Undecaprenylphosphate + UDPMurAc(oyl-L-Ala-D-gamma-Glu-L-Lys-D-Ala-D-Ala) <=> UMP + MurAc(oyl-L-Ala-D-gamma-Glu-L-Lys-D-Ala-D-Ala)-diphospho- undecaprenol | cytosol | 2.7.8.13 | 1590_._152_._peg_._1933 | -
UDP-N-acetylmuramoyl-L-alanyl-gamma-D-glutamyl-meso-2,6-diaminopimeloyl-D-alanyl-D-alanine:undecaprenyl-phosphate phospho-N-acetylmuramoyl-pentapeptide-transferase | Undecaprenylphosphate + UDP-N-acetylmuramoyl-L-alanyl-D-glutamyl-6-carboxy-L-lysyl-D-alanyl- D-alanine <=> UMP + Undecaprenyl-diphospho-N-acetylmuramoyl-L-alanyl-D-glutamyl-meso-2-6-diaminopimeloyl-D-alanyl-D-alanine | cytosol | 2.7.8.13 | 1590_._152_._peg_._1933 | -
UDP-N-acetyl-D-glucosamine:undecaprenyl-diphospho-N-acetylmuramoyl-L-alanyl-gamma-D-glutamyl-meso-2,6-diaminopimeloyl-D-alanyl-D-alanine 4-beta-N-acetylglucosaminlytransferase | UDP-N-acetylglucosamine + Undecaprenyl-diphospho-N-acetylmuramoyl-L-alanyl-D-glutamyl-meso-2-6-diaminopimeloyl-D-alanyl-D-alanine <=> UDP + Undecaprenyl-diphospho-N-acetylmuramoyl--N-acetylglucosamine-L-ala-D-glu-meso-2-6-diaminopimeloyl-D-ala-D-ala | cytosol | 2.4.1.227 | 1590_._152_._peg_._1931 | -
UDP-N-acetyl-D-glucosamine:N-acetyl-alpha-D-muramyl(oyl-L-Ala-gamma-D-Glu-L-Lys-D-Ala-D-Ala)-diphosphoundecaprenol 4-beta-N-acetylglucosaminlytransferase | UDP-N-acetylglucosamine + MurAc(oyl-L-Ala-D-gamma-Glu-L-Lys-D-Ala-D-Ala)-diphospho- undecaprenol <=> UDP + Undecaprenyl-diphospho-N-acetylmuramoyl-(N-acetylglucosamine)-L-alanyl-gamma-D-glutamyl-L-lysyl-D-alanyl-D-alanine | cytosol | 2.4.1.227 | 1590_._152_._peg_._1931 | -
Undecaprenyl-diphospho-N-acetylmuramoyl-(N-acetylglucosamine)-L-alanyl-gamma-D-glutamyl-L-lysyl-D-alanyl-D-alanine:ammonia ligase (ADP-forming) | ATP + NH3 + Undecaprenyl-diphospho-N-acetylmuramoyl-(N-acetylglucosamine)-L-alanyl-gamma-D-glutamyl-L-lysyl-D-alanyl-D-alanine => ADP + Phosphate + H+ + Undecaprenyl-diphospho-N-acetylmuramoyl-(N-acetylglucosamine)-L-alanyl-D-isoglutaminyl-L-lysyl-D-alanyl-D-alanine | cytosol | 6.3.5.- | 1590_._152_._peg_._1341 | -

Genes: 1590_._152_._peg_._1931, 1590_._152_._peg_._1933, 1590_._152_._peg_._1331, 1590_._152_._peg_._1341, 1590_._152_._peg_._2931